Path2Models BMID000000142676: Tropane, piperidine and pyridine alkaloid biosynthesis
Organism: Thermus oshimai JL-2
2 reactions and 3 genes.
The model assigns no subsystems; reactions are grouped by the KEGG pathway of their KEGG reaction, so a group may be only a fragment of its pathway. Arrows are two-way because the pipeline did not curate directions.

1. L-Phenylalanine:2-oxoglutarate aminotransferase (MNXR32168_i), EC 2.6.1.1, 2.6.1.24, 2.6.1.42, 2.6.1.5, 2.6.1.57, 2.6.1.58, 2.6.1.60, 2.6.1.7, 2.6.1.9
   2-oxoglutarate + L-phenylalanine <-> keto-phenylpyruvate + L-glutamate  (intracellular)
   Genes: THEOS_RS03605 or THEOS_RS11550 or aspC

2. L-phenylalanine:pyruvate aminotransferase (MNXR8072_i), EC 2.6.1.58
   pyruvate + L-phenylalanine <-> keto-phenylpyruvate + L-alanine zwitterion  (intracellular)
   Genes: aspC or THEOS_RS03605 or THEOS_RS11550

Genes: THEOS_RS03605, THEOS_RS11550, aspC